# Cardiolipin Biosynthesis CL(i-12:0/a-21:0/a-21:0/a-17:0)[rac] (PW375696)

Organism: Homo sapiens
Category: Metabolic

## Description
Cardiolipin (CL) is an important component of the inner mitochondrial membrane where it constitutes about 20% of the total lipid composition. It is essential for the optimal function of numerous enzymes that are involved in mitochondrial energy metabolism (Wikipedia). Cardiolipin biosynthesis occurs mainly in the mitochondria, but there also exists an alternative synthesis route for CDP-diacylglycerol that takes place in the endoplasmic reticulum. This second route may supplement this pathway. All membrane-localized enzymes are coloured dark green in the image. First, dihydroxyacetone phosphate (or glycerone phosphate) from glycolysis is used by the cytosolic enzyme glycerol-3-phosphate dehydrogenase [NAD(+)] to synthesize sn-glycerol 3-phosphate. Second, the mitochondrial outer membrane enzyme glycerol-3-phosphate acyltransferase esterifies an acyl-group to the sn-1 position of sn-glycerol 3-phosphate to form 1-acyl-sn-glycerol 3-phosphate (lysophosphatidic acid or LPA). Third, the enzyme 1-acyl-sn-glycerol-3-phosphate acyltransferase converts LPA into phosphatidic acid (PA or 1,2-diacyl-sn-glycerol 3-phosphate) by esterifying an acyl-group to the sn-2 position of the glycerol backbone. PA is then transferred to the inner mitochondrial membrane to continue cardiolipin synthesis. Fourth, magnesium-dependent phosphatidate cytidylyltransferase catalyzes the conversion of PA into CDP-diacylglycerol. Fifth, CDP-diacylglycerol--glycerol-3-phosphate 3-phosphatidyltransferase synthesizes phosphatidylglycerophosphate (PGP). Sixth, phosphatidylglycerophosphatase and protein-tyrosine phosphatase dephosphorylates PGP to form phosphatidylglycerol (PG). Last, cardiolipin synthase catalyzes the synthesis of cardiolipin by transferring a phosphatidyl group from a second CDP-diacylglycerol to PG. It requires a divalent metal cation cofactor.

## Proteins
Glycerol-3-phosphate dehydrogenase [NAD(+)], cytoplasmic (GPD1, P21695); 1-Acyl-sn-glycerol-3-phosphate acyltransferase epsilon (AGPAT5, Q9NUQ2); Phosphatidate cytidylyltransferase 2 (CDS2, O95674); CDP-diacylglycerol--glycerol-3-phosphate 3-phosphatidyltransferase, mitochondrial (PGS1, Q32NB8); Phosphatidylglycerophosphatase and protein-tyrosine phosphatase 1 (PTPMT1, Q8WUK0); Cardiolipin synthase (CRLS1, Q9UJA2); Glycerol-3-phosphate acyltransferase

## Genes in the diagram
GPAM

## Metabolites
Anteisoheneicosanoyl-CoA; CDP-DG(a-21:0/a-17:0); CDP-DG(i-12:0/a-21:0); Coenzyme A; Cytidine monophosphate; Cytidine triphosphate; Dihydroxyacetone phosphate; Glycerol 3-phosphate; Hydrogen Ion; Isododecanoyl-CoA; LysoPA(i-12:0/0:0); NAD; NADH; PA(i-12:0/a-21:0); PG(16:0/16:0); PGP(i-12:0/a-21:0); Phosphate; Pyrophosphate; Water

## Reactions among these elements
1. Dihydroxyacetone phosphate + NADH => Glycerol 3-phosphate + NAD; enzyme: Glycerol-3-phosphate dehydrogenase [NAD(+)], cytoplasmic (GPD1)
2. Isododecanoyl-CoA + Glycerol 3-phosphate => Coenzyme A + LysoPA(i-12:0/0:0); enzyme: Glycerol-3-phosphate acyltransferase (GPAM)
3. LysoPA(i-12:0/0:0) + Anteisoheneicosanoyl-CoA => PA(i-12:0/a-21:0) + Coenzyme A; enzyme: 1-Acyl-sn-glycerol-3-phosphate acyltransferase epsilon (AGPAT5)
4. Cytidine triphosphate + PA(i-12:0/a-21:0) => Pyrophosphate + CDP-DG(i-12:0/a-21:0); enzyme: Phosphatidate cytidylyltransferase 2 (CDS2)
5. CDP-DG(i-12:0/a-21:0) + Glycerol 3-phosphate => PGP(i-12:0/a-21:0) + Cytidine monophosphate; enzyme: CDP-diacylglycerol--glycerol-3-phosphate 3-phosphatidyltransferase, mitochondrial (PGS1)

## References
PMID 16678169, PMID 21173190, PMID 22409430, PMID 16460752